Sulfur metabolism in an organism or community that the file does not name
Subsystem of complete metabolite info (LewisLabUCSD/celegans_reconciliation), a genome-scale metabolic model of an organism or community that the file does not name. It holds 8 reactions and 8 genes.

1. 3-Phospho-5-adenylyl sulfate 3-phosphohydrolase (RC00508)
   H2O [cytosol] + 3'-Phosphoadenylyl sulfate [cytosol] => Phosphate [cytosol] + Adenosine 5'-phosphosulfate [nucleus]
   Genes: tag-231 or Y6B3B.5

2. Sulfite:ferricytochrome-c oxidoreductase (RMC0054)
   H2O [cytosol] + 2 Ferricytochrome c [cytosol] + Sulfite [cytosol] => 2 H+ [mitochondrion] + 2 Ferrocytochrome C [extracellular space] + Sulfate [cytosol]
   Genes: suox-1

3. Sulfide:quinone oxidoreductase (RMC0077)
   Ubiquinone [mitochondrion] + Hydrogen sulfide [extracellular space] => Ubiquinol [mitochondrion] + Sulfur [cytosol]
   Genes: sqrd-1

4. sulfur dioxygenase (RM00781)
   H2O [extracellular space] + O2 [cytosol] + Sulfur [cytosol] => 2 H+ [cytosol] + Sulfite [cytosol]
   Genes: ethe-1

5. Thiosulfate:thiol sulfurtransferase (RM01875)
   Sulfite [cytosol] + Oxidized glutathione [cytosol] + Hydrogen sulfide [extracellular space] <=> 2 Reduced glutathione [extracellular space] + Thiosulfate [cytosol]
   Genes: unknown gene

6. Thiosulfate oxidation (cytochrome c reducing) (RM10151)
   5 H2O [extracellular space] + 8 Ferricytochrome c [cytosol] + Thiosulfate [cytosol] => 10 H+ [cytosol] + 8 Ferrocytochrome C [extracellular space] + 2 Sulfate [cytosol]
   Genes: cyc-2.1 or cyc-2.2

7. Sulfite:oxygen oxidoreductase (RM00533)
   H2O [cytosol] + O2 [cytosol] + Sulfite [cytosol] => Sulfate [cytosol] + Hydrogen peroxide [extracellular space]
   Genes: suox-1

8. sulfide transport to and from mitochondrion (TCM5008)
   Hydrogen sulfide [extracellular space] <=> Hydrogen sulfide [nucleus]
   Genes: ND